Path2Models BMID000000140495: Nitrotoluene degradation
Organism: Synechococcus sp. (strain ATCC 27144 / PCC 6301 / SAUG 1402/1)
3 reactions and 1 gene.
The model assigns no subsystems; reactions are grouped by the KEGG pathway of their KEGG reaction, so a group may be only a fragment of its pathway. Arrows are two-way because the pipeline did not curate directions.

1. R08042, EC 1.-.-.-
   H2O + 2-hydroxylamino-4,6-dinitrotoluene + 2 NAD(+) ⇌ 2 H(+) + 2 NADH(2-) + 2,4,6-trinitrotoluene  (intracellular)
   Genes: syc1045_c

2. R08017, EC 1.-.-.-
   2 H(+) + 2 NADH(2-) + 2,4,6-trinitrotoluene ⇌ 4-hydroxylamino-2,6-dinitrotoluene + H2O + 2 NAD(+)  (intracellular)
   Genes: syc1045_c

3. R08014, EC 1.-.-.-, 1.7.1.-
   2 H(+) + 2,4,6-trinitrotoluene + 2 NADPH ⇌ 4-hydroxylamino-2,6-dinitrotoluene + H2O + 2 NADP(+)  (intracellular)
   Genes: syc1045_c